A KEGG organism pathway
Organism: Sphingobium chlorophenolicum (Prokaryotes > Bacteria > Alphaproteobacteria > Sphingobium) (part 8 of 9)
Derived from the reference map by orthology, which does not show that the pathway is active here.

Further reactions
  2-Polyprenyl-6-methoxy-1,4-benzoquinone <=> 2-Polyprenyl-3-methyl-6-methoxy-1,4-benzoquinone. 2-Polyprenyl-6-methoxy-1,4-benzoquinone + S-Adenosyl-L-methionine <=> 2-Polyprenyl-3-methyl-6-methoxy-1,4-benzoquinone + S-Adenosyl-L-homocysteine (R08774). Catalysed by demethylmenaquinone methyltransferase / 2-methoxy-6-polyprenyl-1,4-benzoquinol methylase: Sphch_2915.
  2-Polyprenyl-3-methyl-6-methoxy-1,4-benzoquinone <=> 2-Polyprenyl-3-methyl-5-hydroxy-6-methoxy-1,4-benzoquinone. 2-Polyprenyl-3-methyl-6-methoxy-1,4-benzoquinone + Reduced acceptor + Oxygen <=> 2-Polyprenyl-3-methyl-5-hydroxy-6-methoxy-1,4-benzoquinone + Acceptor + H2O (R08775, EC 1.14.13.-). Catalysed by 3-demethoxyubiquinol 3-hydroxylase: Sphch_1908.
  Links Ubiquinol and Ubiquinone. 2 Ubiquinol + Oxygen + 8 H+ <=> 2 Ubiquinone + 2 H2O + 8 H+ (R11335, EC 7.1.1.3). Catalysed by cytochrome o ubiquinol oxidase subunit II: Sphch_1100; cytochrome o ubiquinol oxidase subunit I: Sphch_1101.
  meso-2,6-Diaminoheptanedioate <=> UDP-N-acetylmuramoyl-L-alanyl-gamma-D-glutamyl-meso-2,6-diaminopimelate. ATP + UDP-N-acetylmuramoyl-L-alanyl-D-glutamate + meso-2,6-Diaminoheptanedioate <=> ADP + Orthophosphate + UDP-N-acetylmuramoyl-L-alanyl-gamma-D-glutamyl-meso-2,6-diaminopimelate (R02788, EC 6.3.2.13). Catalysed by UDP-N-acetylmuramoyl-L-alanyl-D-glutamate--2,6-diaminopimelate ligase: Sphch_1428.
  UDP-N-acetylmuramoyl-L-alanyl-gamma-D-glutamyl-meso-2,6-diaminopimelate <=> UDP-N-acetylmuramoyl-L-alanyl-D-glutamyl-6-carboxy-L-lysyl-D-alanyl-D-alanine. ATP + UDP-N-acetylmuramoyl-L-alanyl-gamma-D-glutamyl-meso-2,6-diaminopimelate + D-Alanyl-D-alanine <=> ADP + Orthophosphate + UDP-N-acetylmuramoyl-L-alanyl-D-glutamyl-6-carboxy-L-lysyl-D-alanyl-D-alanine (R04617, EC 6.3.2.10). Catalysed by UDP-N-acetylmuramoyl-tripeptide--D-alanyl-D-alanine ligase: Sphch_1427.
  UDP-N-acetylmuramoyl-L-alanyl-D-glutamyl-6-carboxy-L-lysyl-D-alanyl-D-alanine <=> Undecaprenyl-diphospho-N-acetylmuramoyl-L-alanyl-D-glutamyl-meso-2,6-diaminopimeloyl-D-alanyl-D-alanine. UDP-N-acetylmuramoyl-L-alanyl-D-glutamyl-6-carboxy-L-lysyl-D-alanyl-D-alanine + di-trans,poly-cis-Undecaprenyl phosphate <=> UMP + Undecaprenyl-diphospho-N-acetylmuramoyl-L-alanyl-D-glutamyl-meso-2,6-diaminopimeloyl-D-alanyl-D-alanine (R05630, EC 2.7.8.13). Catalysed by phospho-N-acetylmuramoyl-pentapeptide-transferase: Sphch_1426.
  Undecaprenyl-diphospho-N-acetylmuramoyl-L-alanyl-D-glutamyl-meso-2,6-diaminopimeloyl-D-alanyl-D-alanine <=> Undecaprenyl-diphospho-N-acetylmuramoyl-(N-acetylglucosamine)-L-alanyl-D-glutamyl-meso-2,6-diaminopimeloyl-D-alanyl-D-alanine. Undecaprenyl-diphospho-N-acetylmuramoyl-L-alanyl-D-glutamyl-meso-2,6-diaminopimeloyl-D-alanyl-D-alanine + UDP-N-acetyl-alpha-D-glucosamine <=> Undecaprenyl-diphospho-N-acetylmuramoyl-(N-acetylglucosamine)-L-alanyl-D-glutamyl-meso-2,6-diaminopimeloyl-D-alanyl-D-alanine + UDP (R05032, EC 2.4.1.227). Catalysed by UDP-N-acetylglucosamine--N-acetylmuramyl-(pentapeptide) pyrophosphoryl-undecaprenol N-acetylglucosamine transferase: Sphch_1423.
  UDP-glucose <=> D-Glucose 1-phosphate. UDP-glucose + H2O <=> UMP + D-Glucose 1-phosphate (R00287, EC 3.6.1.9). Catalysed by nucleoside triphosphate diphosphatase: Sphch_0709.
  Sucrose <=> D-Glucose + D-Fructose. Sucrose + H2O <=> D-Fructose + D-Glucose (R00801, EC 3.2.1.20). Catalysed by alpha-glucosidase: Sphch_0107.
  D-Glucose <=> Sucrose. D-Glucose + Levan <=> Sucrose + Levan (R05140, EC 2.4.1.10). Catalysed by levansucrase: Sphch_2587.
  UDP-glucose <=> alpha,alpha'-Trehalose 6-phosphate. UDP-glucose + alpha-D-Glucose 6-phosphate <=> UDP + alpha,alpha'-Trehalose 6-phosphate (R02737, EC 2.4.1.15). Catalysed by trehalose 6-phosphate synthase: Sphch_0398.
  alpha,alpha'-Trehalose 6-phosphate <=> alpha,alpha-Trehalose. alpha,alpha'-Trehalose 6-phosphate + H2O <=> alpha,alpha-Trehalose + Orthophosphate (R02778, EC 3.1.3.12). Catalysed by trehalose 6-phosphate phosphatase: Sphch_0400.
  Cellobiose <=> D-Glucose. Cellobiose + H2O <=> 2 D-Glucose (R00306, EC 3.2.1.21). Catalysed by beta-glucosidase: Sphch_1289, Sphch_1290, Sphch_1564, Sphch_1862, Sphch_2775.
  Cellodextrin <=> Cellobiose. Cellodextrin + (n-2) H2O <=> (n-2) D-Glucose + Cellobiose (R02887, EC 3.2.1.21). Catalysed by beta-glucosidase: Sphch_1289, Sphch_1290, Sphch_1564, Sphch_1862, Sphch_2775.
  beta-D-Glucoside <=> D-Glucose. beta-D-Glucoside + H2O <=> D-Glucose + ROH (R03527, EC 3.2.1.21). Catalysed by beta-glucosidase: Sphch_1289, Sphch_1290, Sphch_1564, Sphch_1862, Sphch_2775.
  D-Glucuronolactone <=> D-Glucarate. D-Glucuronolactone + NAD+ + 2 H2O <=> D-Glucarate + NADH + H+ (R02957, EC 1.2.1.3). Catalysed by aldehyde dehydrogenase (NAD+): Sphch_0462, Sphch_0986, Sphch_3249, Sphch_3619.
  5-Dehydro-4-deoxy-D-glucarate <=> 2,5-Dioxopentanoate. 5-Dehydro-4-deoxy-D-glucarate <=> 2,5-Dioxopentanoate + H2O + CO2 (R02279, EC 4.2.1.41). Catalysed by 5-dehydro-4-deoxyglucarate dehydratase: Sphch_3093.
  5-Dehydro-4-deoxy-D-glucarate <=> 2-Hydroxy-3-oxopropanoate. 5-Dehydro-4-deoxy-D-glucarate <=> Pyruvate + 2-Hydroxy-3-oxopropanoate (R02754, EC 4.1.2.20). Catalysed by 2-dehydro-3-deoxyglucarate aldolase: Sphch_4072.
  O-Succinyl-L-homoserine <=> L-Homocysteine. O-Succinyl-L-homoserine + Hydrogen sulfide <=> L-Homocysteine + Succinate (R01288, EC 2.5.1.-). Catalysed by O-succinylhomoserine sulfhydrylase: Sphch_0372.
  Indole-3-acetaldehyde <=> Indole-3-acetate. Indole-3-acetaldehyde + NAD+ + H2O <=> Indole-3-acetate + NADH + H+ (R02678, EC 1.2.1.3). Catalysed by aldehyde dehydrogenase (NAD+): Sphch_0462, Sphch_0986, Sphch_3249, Sphch_3619.
  3-Oxoadipyl-CoA <=> 3-Oxoadipate. Succinyl-CoA + 3-Oxoadipate <=> Succinate + 3-Oxoadipyl-CoA (R02990, EC 2.8.3.6). Catalysed by 3-oxoadipate CoA-transferase, alpha subunit: Sphch_3491; 3-oxoadipate CoA-transferase, beta subunit: Sphch_3490.
  3-Oxoadipate <=> 2-Maleylacetate. 3-Oxoadipate + NAD+ <=> 2-Maleylacetate + NADH + H+ (R02988, EC 1.3.1.32). Catalysed by maleylacetate reductase: Sphch_2528, Sphch_3044, Sphch_4020.
  3-Oxoadipate <=> 2-Maleylacetate. 3-Oxoadipate + NADP+ <=> 2-Maleylacetate + NADPH + H+ (R02989, EC 1.3.1.32). Catalysed by maleylacetate reductase: Sphch_2528, Sphch_3044, Sphch_4020.
  3,4-Dihydroxyphenylacetaldehyde <=> 3,4-Dihydroxyphenylacetate. 3,4-Dihydroxyphenylacetaldehyde + NAD+ + H2O <=> 3,4-Dihydroxyphenylacetate + NADH + H+ (R03300, EC 1.2.1.39). Catalysed by phenylacetaldehyde dehydrogenase: Sphch_0440, Sphch_2126.
  3-Hydroxyanthranilate <=> Cinnavalininate. 2 3-Hydroxyanthranilate + 4 Oxygen <=> Cinnavalininate + 2 Superoxide + 2 Hydrogen peroxide + 2 H+ (R02670, EC 1.11.1.21, 1.11.1.6). Catalysed by catalase: Sphch_3012; catalase-peroxidase: Sphch_3504.
  Nicotinate D-ribonucleotide <=> Deamino-NAD+. Deamino-NAD+ + H2O <=> AMP + Nicotinate D-ribonucleotide (R03004, EC 3.6.1.22, 3.6.1.9). Catalysed by NAD+ diphosphatase: Sphch_2079; nucleoside triphosphate diphosphatase: Sphch_0709.
  Nicotinate D-ribonucleotide <=> Nicotinate D-ribonucleoside. Nicotinate D-ribonucleotide + H2O <=> Nicotinate D-ribonucleoside + Orthophosphate (R03346, EC 3.1.3.5). Catalysed by 5'/3'-nucleotidase: Sphch_0243.
  NAD+ <=> NADP+. ATP + NAD+ <=> ADP + NADP+ (R00104, EC 2.7.1.23). Catalysed by NAD+ kinase: Sphch_0516.
  NAD+ <=> Nicotinamide. NAD+ + Histone N6-acetyl-L-lysine + H2O <=> Nicotinamide + Histone-L-lysine + O-Acetyl-ADP-ribose + H+ (R10633, EC 2.3.1.286). Catalysed by NAD-dependent protein deacetylase/lipoamidase: Sphch_1020.
  NAD+ <=> Nicotinamide. NAD+ + Protein N6-acetyl-L-lysine + H2O <=> Nicotinamide + Protein lysine + O-Acetyl-ADP-ribose + H+ (R10634, EC 2.3.1.286). Catalysed by NAD-dependent protein deacetylase/lipoamidase: Sphch_1020.
  NAD+ <=> NADP+. NADPH + NAD+ + H+ <=> NADP+ + NADH + H+ (R13176, EC 7.1.1.1). Catalysed by proton-translocating NAD(P)+ transhydrogenase subunit alpha: Sphch_2792, Sphch_3041, Sphch_3042; proton-translocating NAD(P)+ transhydrogenase subunit beta: Sphch_2793, Sphch_3040.
  dGDP <=> dGTP. dGTP + Pyruvate <=> dGDP + Phosphoenolpyruvate (R01858, EC 2.7.1.40). Catalysed by pyruvate kinase: Sphch_2867.
  dGDP <=> dGMP. ATP + dGMP <=> ADP + dGDP (R02090, EC 2.7.4.8). Catalysed by guanylate kinase: Sphch_0312.
  dCDP <=> dCMP. ATP + dCMP <=> ADP + dCDP (R01665, EC 2.7.4.25). Catalysed by CMP/dCMP kinase: Sphch_0650.
  Links Enzyme N6-(lipoyl)lysine + 4-Methyl-2-oxopentanoate and [Dihydrolipoyllysine-residue (2-methylpropanoyl)transferase] S-(3-methylbutanoyl)dihydrolipoyllysine. 4-Methyl-2-oxopentanoate + Enzyme N6-(lipoyl)lysine <=> [Dihydrolipoyllysine-residue (2-methylpropanoyl)transferase] S-(3-methylbutanoyl)dihydrolipoyllysine + CO2 (R01702, EC 1.2.4.4). Catalysed by 2-oxoisovalerate dehydrogenase E1 component subunit alpha: Sphch_1205, Sphch_3285; 2-oxoisovalerate dehydrogenase E1 component subunit beta: Sphch_1204, Sphch_3286; 2-oxoisovalerate dehydrogenase E1 component: Sphch_3452, Sphch_3973.
  L-Alanine <=> Pyruvate. L-Alanine + NAD+ + H2O <=> Pyruvate + Ammonia + NADH + H+ (R00396, EC 1.4.1.1). Catalysed by alanine dehydrogenase: Sphch_2556.
  L-Alanine <=> D-Alanine (R00401, EC 5.1.1.1). Catalysed by alanine racemase: Sphch_0757.
  Formate <=> CO2. Formate + NAD+ <=> H+ + CO2 + NADH (R00519, EC 1.17.1.9). Catalysed by formate dehydrogenase major subunit: Sphch_3721; formate dehydrogenase iron-sulfur subunit: Sphch_3720; formate dehydrogenase subunit delta: Sphch_3722; formate dehydrogenase subunit gamma: Sphch_3719.
  D-Arginine <=> 5-Guanidino-2-oxopentanoate. D-Arginine + 2-Oxo acid <=> 5-Guanidino-2-oxopentanoate + D-Amino acid (R02924, EC 2.6.1.21). Catalysed by D-alanine transaminase: Sphch_1918.
  Indole <=> L-Tryptophan. L-Serine + Indole <=> L-Tryptophan + H2O (R00674, EC 4.2.1.20). Catalysed by tryptophan synthase alpha chain: Sphch_0666; tryptophan synthase beta chain: Sphch_0667.
  3-Dehydroshikimate <=> Shikimate. Shikimate + PQQ <=> 3-Dehydroshikimate + PQQH2 (R02415, EC 1.1.5.8). Catalysed by quinate dehydrogenase (quinone): Sphch_3281.
  Pyridoxal phosphate <=> Pyridoxamine phosphate. Pyridoxamine phosphate + H2O + Oxygen <=> Pyridoxal phosphate + Ammonia + Hydrogen peroxide (R00277, EC 1.4.3.5). Catalysed by pyridoxamine 5'-phosphate oxidase: Sphch_1958.
  D-Gluconic acid <=> D-Glucono-1,5-lactone. D-Glucono-1,5-lactone + H2O <=> D-Gluconic acid (R01519, EC 3.1.1.17). Catalysed by gluconolactonase: Sphch_0599, Sphch_3563, Sphch_4060.
  D-Glucono-1,5-lactone <=> D-Glucose. D-Glucose + Ubiquinone <=> D-Glucono-1,5-lactone + Ubiquinol (R06620, EC 1.1.5.2). Catalysed by quinoprotein glucose dehydrogenase: Sphch_3270, Sphch_3312.
  2-Dehydro-3-deoxy-D-gluconate <=> (4S)-4,6-Dihydroxy-2,5-dioxohexanoate. 2-Dehydro-3-deoxy-D-gluconate + NAD+ <=> (4S)-4,6-Dihydroxy-2,5-dioxohexanoate + NADH + H+ (R01542, EC 1.1.1.127). Catalysed by 2-dehydro-3-deoxy-D-gluconate 5-dehydrogenase: Sphch_3086.
  O-Phospho-L-serine <=> L-Cysteine. O-Phospho-L-serine + Hydrogen sulfide <=> L-Cysteine + Orthophosphate (R07274, EC 2.5.1.47). Catalysed by cysteine synthase: Sphch_1435, Sphch_3515.
  Tryptamine <=> Indole-3-acetaldehyde. Tryptamine + H2O + Oxygen <=> Indole-3-acetaldehyde + Ammonia + Hydrogen peroxide (R02173, EC 1.4.3.4). Catalysed by monoamine oxidase: Sphch_3959, Sphch_3967.
  Androstenedione <=> Androsta-1,4-diene-3,17-dione. Androstenedione + Acceptor <=> Androsta-1,4-diene-3,17-dione + Reduced acceptor (R09884, EC 1.3.99.4). Catalysed by 3-oxosteroid 1-dehydrogenase: Sphch_3645.
  3-Hydroxy-9,10-secoandrosta-1,3,5(10)-triene-9,17-dione <=> 3,4-Dihydroxy-9,10-secoandrosta-1,3,5(10)-triene-9,17-dione. 3-Hydroxy-9,10-secoandrosta-1,3,5(10)-triene-9,17-dione + Reduced FMN + Oxygen <=> 3,4-Dihydroxy-9,10-secoandrosta-1,3,5(10)-triene-9,17-dione + FMN + H2O (R09819, EC 1.14.14.12). Catalysed by 3-hydroxy-9,10-secoandrosta-1,3,5(10)-triene-9,17-dione monooxygenase reductase component: Sphch_2201, Sphch_3065, Sphch_3246.
  3-[(3aS,4S,7aS)-7a-Methyl-1,5-dioxo-octahydro-1H-inden-4-yl]propanoate <=> 3-[(3aS,4S,7aS)-7a-Methyl-1,5-dioxo-octahydro-1H-inden-4-yl]propanoyl-CoA. ATP + 3-[(3aS,4S,7aS)-7a-Methyl-1,5-dioxo-octahydro-1H-inden-4-yl]propanoate + CoA <=> AMP + Diphosphate + 3-[(3aS,4S,7aS)-7a-Methyl-1,5-dioxo-octahydro-1H-inden-4-yl]propanoyl-CoA (R10769, EC 6.2.1.41). Catalysed by HIP---CoA ligase: Sphch_3617, Sphch_3631.
  Thymine <=> Thymidine. Thymidine + Orthophosphate <=> Thymine + 2-Deoxy-D-ribose 1-phosphate (R01570, EC 2.4.2.4). Catalysed by thymidine phosphorylase: Sphch_4174.
  Thymidine <=> dTMP. ATP + Thymidine <=> ADP + dTMP (R01567, EC 2.7.1.21). Catalysed by thymidine kinase: Sphch_1250.
  dTTP <=> dTMP. dTTP + H2O <=> dTMP + Diphosphate (R11323, EC 3.6.1.9, 3.6.1.-). Catalysed by nucleoside triphosphate diphosphatase: Sphch_0709; nucleoside triphosphate pyrophosphatase: Sphch_2225, Sphch_2394.
  Thymidine <=> dTMP. dTMP + H2O <=> Thymidine + Orthophosphate (R01569, EC 3.1.3.5). Catalysed by 5'/3'-nucleotidase: Sphch_0243.
  7,8-Diaminononanoate <=> 8-Amino-7-(carboxyamino)nonanoate. 7,8-Diaminononanoate + CO2 <=> 8-Amino-7-(carboxyamino)nonanoate (R12933, EC 6.3.3.3). Catalysed by dethiobiotin synthetase: Sphch_2389.
  Pimeloyl-CoA <=> 6-Carboxyhex-2-enoyl-CoA. Pimeloyl-CoA + NAD+ <=> 6-Carboxyhex-2-enoyl-CoA + NADH + H+ (R05311, EC 1.3.1.62). Catalysed by pimeloyl-CoA dehydrogenase large subunit: Sphch_3637; pimeloyl-CoA dehydrogenase small subunit: Sphch_3638.
  3-Hydroxypimeloyl-CoA <=> 3-Oxopimeloyl-CoA. 3-Hydroxypimeloyl-CoA + NAD+ <=> 3-Oxopimeloyl-CoA + NADH + H+ (R05305, EC 1.1.1.35). Catalysed by 3-hydroxyacyl-CoA dehydrogenase / enoyl-CoA hydratase / 3-hydroxybutyryl-CoA epimerase: Sphch_0181, Sphch_1081; 3-hydroxyacyl-CoA dehydrogenase: Sphch_0101, Sphch_0602, Sphch_2113, Sphch_3390, Sphch_3642.
  3-Oxopimeloyl-CoA <=> Glutaryl-CoA. 3-Oxopimeloyl-CoA + CoA <=> Glutaryl-CoA + Acetyl-CoA (R05586, EC 2.3.1.16). Catalysed by acetyl-CoA acyltransferase: Sphch_0094, Sphch_0612, Sphch_2108, Sphch_2144, Sphch_3243, Sphch_3982, Sphch_3997, Sphch_4038.
  Biotin <=> Biotinyl-5'-AMP. ATP + Biotin <=> Diphosphate + Biotinyl-5'-AMP (R01074, EC 6.3.4.15). Catalysed by BirA family transcriptional regulator, biotin operon repressor / biotin---[acetyl-CoA-carboxylase] ligase: Sphch_1172.
  Biotinyl-5'-AMP <=> Holo-[carboxylase]. Biotinyl-5'-AMP + Apo-[carboxylase] <=> AMP + Holo-[carboxylase] (R05145, EC 6.3.4.15). Catalysed by BirA family transcriptional regulator, biotin operon repressor / biotin---[acetyl-CoA-carboxylase] ligase: Sphch_1172.
  HCO3- <=> CO2. HCO3- + H+ <=> CO2 + H2O (R10092, EC 4.2.1.1). Catalysed by carbonic anhydrase: Sphch_0697, Sphch_1388.
  Maltose <=> D-Glucose. Maltose + H2O <=> 2 D-Glucose (R00028, EC 3.2.1.20). Catalysed by alpha-glucosidase: Sphch_0107.
  Tetrahydrobiopterin <=> 4a-Hydroxytetrahydrobiopterin. L-Phenylalanine + Tetrahydrobiopterin + Oxygen <=> L-Tyrosine + 4a-Hydroxytetrahydrobiopterin (R07211, EC 1.14.16.1). Catalysed by phenylalanine-4-hydroxylase: Sphch_3216.
  4a-Hydroxytetrahydrobiopterin <=> Dihydrobiopterin. 4a-Hydroxytetrahydrobiopterin <=> Dihydrobiopterin + H2O (R04734, EC 4.2.1.96). Catalysed by 4a-hydroxytetrahydrobiopterin dehydratase: Sphch_0087.
  Tetrahydrobiopterin <=> 7,8-Dihydrobiopterin. Tetrahydrobiopterin + NADP+ <=> 7,8-Dihydrobiopterin + NADPH + H+ (R11765, EC 1.5.1.3). Catalysed by dihydrofolate reductase: Sphch_1130.
  Naringenin <=> Naringenin 7-O-beta-D-glucoside. Naringenin 7-O-beta-D-glucoside + H2O <=> Naringenin + beta-D-Glucose (R13081, EC 3.2.1.21). Catalysed by beta-glucosidase: Sphch_1289, Sphch_1290, Sphch_1564, Sphch_1862, Sphch_2775.
  Tyramine <=> 4-Hydroxyphenylacetaldehyde. Tyramine + H2O + Oxygen <=> 4-Hydroxyphenylacetaldehyde + Ammonia + Hydrogen peroxide (R02382, EC 1.4.3.4). Catalysed by monoamine oxidase: Sphch_3959, Sphch_3967.
  (S)-4-Hydroxymandelonitrile <=> Dhurrin. Dhurrin + H2O <=> (S)-4-Hydroxymandelonitrile + beta-D-Glucose (R10035, EC 3.2.1.21). Catalysed by beta-glucosidase: Sphch_1289, Sphch_1290, Sphch_1564, Sphch_1862, Sphch_2775.
  3-Dehydrosphinganine <=> Oxidized ceramide. 3-Dehydrosphinganine + Acyl-CoA <=> Oxidized ceramide + CoA (R13552, EC 2.3.1.-). Catalysed by bacterial ceramide synthase: Sphch_1517.
  Reduced FMN <=> Dimethylbenzimidazole. Reduced FMN + Oxygen <=> Dimethylbenzimidazole + D-Erythrose 4-phosphate + H2O (R09083, EC 1.13.11.79). Catalysed by 5,6-dimethylbenzimidazole synthase: Sphch_3766.
  2-Hydroxy-5-carboxymethylmuconate semialdehyde <=> 5-Carboxymethyl-2-hydroxymuconate. 2-Hydroxy-5-carboxymethylmuconate semialdehyde + NADP+ + H2O <=> 5-Carboxymethyl-2-hydroxymuconate + NADPH + H+ (R04419, EC 1.1.1.312). Catalysed by 2-hydroxy-4-carboxymuconate semialdehyde hemiacetal dehydrogenase: Sphch_3900.
  S-(Hydroxymethyl)glutathione <=> S-Formylglutathione. S-(Hydroxymethyl)glutathione + NAD+ <=> S-Formylglutathione + NADH + H+ (R06983, EC 1.1.1.284). Catalysed by S-(hydroxymethyl)glutathione dehydrogenase / alcohol dehydrogenase: Sphch_3486, Sphch_3840.
  S-Formylglutathione <=> Formate. S-Formylglutathione + H2O <=> Formate + Glutathione (R00527, EC 3.1.2.12). Catalysed by S-formylglutathione hydrolase: Sphch_3485.
  Dimethylamine <=> Methylamine. Dimethylamine + H2O + Electron-transferring flavoprotein <=> Methylamine + Formaldehyde + Reduced electron-transferring flavoprotein (R01588, EC 1.5.8.1). Catalysed by dimethylamine/trimethylamine dehydrogenase: Sphch_1857.
  Trimethylamine <=> Dimethylamine. Trimethylamine + H2O + Electron-transferring flavoprotein <=> Dimethylamine + Formaldehyde + Reduced electron-transferring flavoprotein (R02511, EC 1.5.8.2). Catalysed by dimethylamine/trimethylamine dehydrogenase: Sphch_1857.
  Molybdoenzyme molybdenum cofactor <=> Guanylyl molybdenum cofactor. Molybdoenzyme molybdenum cofactor + GTP <=> Guanylyl molybdenum cofactor + Diphosphate (R11581, EC 2.7.7.77). Catalysed by molybdenum cofactor guanylyltransferase: Sphch_1716.
  Molybdoenzyme molybdenum cofactor <=> Cytidylyl molybdenum cofactor. Molybdoenzyme molybdenum cofactor + CTP <=> Cytidylyl molybdenum cofactor + Diphosphate (R11582, EC 2.7.7.76). Catalysed by molybdenum cofactor cytidylyltransferase: Sphch_1078.
  Dopamine <=> 3,4-Dihydroxyphenylacetaldehyde. Dopamine + H2O + Oxygen <=> 3,4-Dihydroxyphenylacetaldehyde + Ammonia + Hydrogen peroxide (R04300, EC 1.4.3.4). Catalysed by monoamine oxidase: Sphch_3959, Sphch_3967.
  3-Methoxytyramine <=> 3-Methoxy-4-hydroxyphenylacetaldehyde. 3-Methoxytyramine + H2O + Oxygen <=> 3-Methoxy-4-hydroxyphenylacetaldehyde + Hydrogen peroxide + Ammonia (R04890, EC 1.4.3.4). Catalysed by monoamine oxidase: Sphch_3959, Sphch_3967.
  Propanoate <=> Propanoyl-CoA. ATP + Propanoate + CoA <=> AMP + Diphosphate + Propanoyl-CoA (R00925, EC 6.2.1.1, 6.2.1.17). Catalysed by acetyl-CoA synthetase: Sphch_2018, Sphch_3727; propionyl-CoA synthetase: Sphch_3302.
  myo-Inositol 4-phosphate <=> myo-Inositol. myo-Inositol 4-phosphate + H2O <=> myo-Inositol + Orthophosphate (R01186, EC 3.1.3.25). Catalysed by myo-inositol-1(or 4)-monophosphatase: Sphch_1187, Sphch_2081.
  Agmatine <=> N-Carbamoylputrescine. Agmatine + H2O <=> N-Carbamoylputrescine + Ammonia (R01416, EC 3.5.3.12). Catalysed by agmatine deiminase: Sphch_0620.
  N-Carbamoylputrescine <=> Putrescine. N-Carbamoylputrescine + H2O <=> Putrescine + CO2 + Ammonia (R01152, EC 3.5.1.53). Catalysed by N-carbamoylputrescine amidase: Sphch_0619.
  4-Aminobutyraldehyde <=> 4-Aminobutanoate. 4-Aminobutyraldehyde + NADP+ + H2O <=> 4-Aminobutanoate + NADPH + H+ (R01986, EC 1.2.1.3). Catalysed by aldehyde dehydrogenase (NAD+): Sphch_0462, Sphch_0986, Sphch_3249, Sphch_3619.
  4-Aminobutyraldehyde <=> 4-Aminobutanoate. 4-Aminobutyraldehyde + NAD+ + H2O <=> 4-Aminobutanoate + NADH + H+ (R02549, EC 1.2.1.3). Catalysed by aldehyde dehydrogenase (NAD+): Sphch_0462, Sphch_0986, Sphch_3249, Sphch_3619.
  Agmatine <=> N1-[(S)-3-amino-3-carboxypropyl]agmatine. N1-[(S)-3-amino-3-carboxypropyl]agmatine + NADP+ + H2O <=> Agmatine + L-Aspartate 4-semialdehyde + NADPH + H+ (R13291, EC 1.5.1.55). Catalysed by carboxyaminopropylagmatine dehydrogenase: Sphch_0780.
  N1-[(S)-3-amino-3-carboxypropyl]agmatine <=> N1-(3-Aminopropyl)agmatine. N1-[(S)-3-amino-3-carboxypropyl]agmatine <=> N1-(3-Aminopropyl)agmatine + CO2 (R13284, EC 4.1.1.127). Catalysed by carboxyaminopropylagmatine decarboxylase: Sphch_0781.
  L-Noradrenaline <=> 3,4-Dihydroxymandelaldehyde. L-Noradrenaline + H2O + Oxygen <=> 3,4-Dihydroxymandelaldehyde + Ammonia + Hydrogen peroxide (R02532, EC 1.4.3.4). Catalysed by monoamine oxidase: Sphch_3959, Sphch_3967.
  3,4-Dihydroxymandelaldehyde <=> L-Adrenaline. L-Adrenaline + H2O + Oxygen <=> 3,4-Dihydroxymandelaldehyde + Methylamine + Hydrogen peroxide (R02919, EC 1.4.3.4). Catalysed by monoamine oxidase: Sphch_3959, Sphch_3967.
  L-Metanephrine <=> 3-Methoxy-4-hydroxyphenylglycolaldehyde. L-Metanephrine + H2O + Oxygen <=> 3-Methoxy-4-hydroxyphenylglycolaldehyde + Hydrogen peroxide + Methylamine (R04894, EC 1.4.3.4). Catalysed by monoamine oxidase: Sphch_3959, Sphch_3967.
  3,4-Dihydroxymandelaldehyde <=> 3,4-Dihydroxyphenylethyleneglycol. 3,4-Dihydroxyphenylethyleneglycol + NAD+ <=> 3,4-Dihydroxymandelaldehyde + NADH + H+ (R04880, EC 1.1.1.1). Catalysed by S-(hydroxymethyl)glutathione dehydrogenase / alcohol dehydrogenase: Sphch_3486, Sphch_3840; alcohol dehydrogenase, propanol-preferring: Sphch_0890, Sphch_4197.
  L-Normetanephrine <=> 3-Methoxy-4-hydroxyphenylglycolaldehyde. L-Normetanephrine + H2O + Oxygen <=> 3-Methoxy-4-hydroxyphenylglycolaldehyde + Ammonia + Hydrogen peroxide (R04893, EC 1.4.3.4). Catalysed by monoamine oxidase: Sphch_3959, Sphch_3967.
  L-Glutamate 5-semialdehyde <=> L-Glutamate. L-Glutamate 5-semialdehyde + NAD+ + H2O <=> L-Glutamate + NADH + H+ (R00245, EC 1.2.1.88). Catalysed by RHH-type transcriptional regulator, proline utilization regulon repressor / proline dehydrogenase / delta 1-pyrroline-5-carboxylate dehydrogenase: Sphch_3483.
  3'-Phosphoadenylyl sulfate <=> Adenylyl sulfate. 3'-Phosphoadenylyl sulfate + H2O <=> Adenylyl sulfate + Orthophosphate (R00508, EC 3.1.3.7). Catalysed by 3'(2'), 5'-bisphosphate nucleotidase: Sphch_3379.
  Parapyruvate <=> Pyruvate. Parapyruvate <=> 2 Pyruvate (R00008, EC 4.1.3.17). Catalysed by 4-hydroxy-4-methyl-2-oxoglutarate aldolase: Sphch_3893.
  UDP-L-arabinose <=> UDP-L-arabinofuranose (R09009, EC 5.4.99.9). Catalysed by UDP-galactopyranose mutase: Sphch_3431.
  sn-Glycerol 3-phosphate <=> Glycerone phosphate. sn-Glycerol 3-phosphate + NAD+ <=> Glycerone phosphate + NADH + H+ (R00842, EC 1.1.1.94). Catalysed by glycerol-3-phosphate dehydrogenase (NAD(P)+): Sphch_2325.
  sn-Glycerol 3-phosphate <=> Glycerone phosphate. sn-Glycerol 3-phosphate + NADP+ <=> Glycerone phosphate + NADPH + H+ (R00844, EC 1.1.1.94). Catalysed by glycerol-3-phosphate dehydrogenase (NAD(P)+): Sphch_2325.
  sn-Glycerol 3-phosphate <=> Glycerol. ATP + Glycerol <=> ADP + sn-Glycerol 3-phosphate (R00847, EC 2.7.1.30). Catalysed by glycerol kinase: Sphch_2878.
  sn-Glycerol 3-phosphate <=> Glycerone phosphate. sn-Glycerol 3-phosphate + FAD <=> Glycerone phosphate + FADH2 (R00848, EC 1.1.5.3). Catalysed by glycerol-3-phosphate dehydrogenase: Sphch_2877.
  sn-Glycerol 3-phosphate <=> 1-Acyl-sn-glycerol 3-phosphate. Acyl phosphate + sn-Glycerol 3-phosphate <=> 1-Acyl-sn-glycerol 3-phosphate + Orthophosphate (R12241, EC 2.3.1.275). Catalysed by acyl phosphate:glycerol-3-phosphate acyltransferase: Sphch_0775.
  3-(Methylthio)propanoate <=> 1,2-Dihydroxy-5-(methylthio)pent-1-en-3-one. 1,2-Dihydroxy-5-(methylthio)pent-1-en-3-one + Oxygen <=> 3-(Methylthio)propanoate + Formate + CO (R07363, EC 1.13.11.53). Catalysed by 1,2-dihydroxy-3-keto-5-methylthiopentene dioxygenase: Sphch_3954.
  Pectate <=> 4-(4-Deoxy-alpha-D-gluc-4-enuronosyl)-D-galacturonate. Pectate <=> 4-(4-Deoxy-alpha-D-gluc-4-enuronosyl)-D-galacturonate + Pectate (R02361, EC 4.2.2.2). Catalysed by pectate lyase: Sphch_2198.
  5-Dehydro-4-deoxy-D-glucuronate <=> (4S)-4,6-Dihydroxy-2,5-dioxohexanoate (R04383, EC 5.3.1.17). Catalysed by 4-deoxy-L-threo-5-hexosulose-uronate ketol-isomerase: Sphch_3085.
  CDP-diacylglycerol <=> Phosphatidylglycerophosphate. CDP-diacylglycerol + sn-Glycerol 3-phosphate <=> CMP + Phosphatidylglycerophosphate (R01801, EC 2.7.8.5). Catalysed by CDP-diacylglycerol---glycerol-3-phosphate 3-phosphatidyltransferase: Sphch_1116.
  Cardiolipin <=> Phosphatidylglycerol. 2 Phosphatidylglycerol <=> Cardiolipin + Glycerol (R07390, EC 2.7.8.-). Catalysed by cardiolipin synthase A/B: Sphch_2479.
  D-Glucose 6-phosphate <=> D-Glucose. ATP + D-Glucose <=> ADP + D-Glucose 6-phosphate (R00299, EC 2.7.1.2). Catalysed by glucokinase: Sphch_1090.
  D-Glucose 6-phosphate <=> D-Fructose 6-phosphate (R00771, EC 5.3.1.9). Catalysed by glucose-6-phosphate isomerase: Sphch_0768.
  D-Ornithine <=> 5-Amino-2-oxopentanoic acid. D-Ornithine + 2-Oxo acid <=> 5-Amino-2-oxopentanoic acid + D-Amino acid (R02459, EC 2.6.1.21). Catalysed by D-alanine transaminase: Sphch_1918.
  Glutathione <=> Cys-Gly. Glutathione + H2O <=> Cys-Gly + L-Glutamate (R00494, EC 3.4.19.13). Catalysed by gamma-glutamyltranspeptidase / glutathione hydrolase: Sphch_2035, Sphch_3970.
  Cys-Gly <=> Glycine + L-Cysteine. Cys-Gly + H2O <=> L-Cysteine + Glycine (R00899, EC 3.4.11.1, 3.4.11.2). Catalysed by leucyl aminopeptidase: Sphch_0239, Sphch_1581; aminopeptidase N: Sphch_2259.
  Glutathione <=> (5-L-Glutamyl)-L-amino acid. Glutathione + L-Amino acid <=> Cys-Gly + (5-L-Glutamyl)-L-amino acid (R01262, EC 2.3.2.2). Catalysed by gamma-glutamyltranspeptidase / glutathione hydrolase: Sphch_2035, Sphch_3970.
  Glutathione <=> R-S-Glutathione. RX + Glutathione <=> Halide + R-S-Glutathione (R03522, EC 2.5.1.18). Catalysed by glutathione S-transferase: Sphch_0221, Sphch_0490, Sphch_1578, Sphch_2017, Sphch_2132, Sphch_2844, Sphch_3179, Sphch_4017, Sphch_4048.
  R-S-Glutathione <=> R-S-Cysteinylglycine. R-S-Glutathione + H2O <=> R-S-Cysteinylglycine + L-Glutamate (R03916, EC 2.3.2.2). Catalysed by gamma-glutamyltranspeptidase / glutathione hydrolase: Sphch_2035, Sphch_3970.
  R-S-Cysteinylglycine <=> S-Substituted L-cysteine. R-S-Cysteinylglycine + H2O <=> S-Substituted L-cysteine + Glycine (R04951, EC 3.4.11.1, 3.4.11.2). Catalysed by leucyl aminopeptidase: Sphch_0239, Sphch_1581; aminopeptidase N: Sphch_2259.
  Glutathione disulfide <=> Glutathione. 2 Glutathione + NADP+ <=> Glutathione disulfide + NADPH + H+ (R00115, EC 1.8.1.7). Catalysed by glutathione reductase (NADPH): Sphch_0767, Sphch_3488.
  Glutathione disulfide <=> Glutathione. Hydrogen peroxide + 2 Glutathione <=> Glutathione disulfide + 2 H2O (R00274, EC 1.11.1.9). Catalysed by glutathione peroxidase: Sphch_1136.
  Glutathione disulfide <=> Glutathione. 2 Glutathione + ROOH <=> Glutathione disulfide + H2O + ROH (R12578, EC 1.11.1.27). Catalysed by glutaredoxin/glutathione-dependent peroxiredoxin: Sphch_0736.
  Nitroalkane <=> Nitrite. Ethylnitronate + Oxygen + Reduced FMN <=> Acetaldehyde + Nitrite + FMN + H2O (R00025, EC 1.13.12.16). Catalysed by nitronate monooxygenase: Sphch_1005, Sphch_1109, Sphch_3443.
  Peptide <=> L-Proline. Peptide + H2O <=> L-Proline + Peptide (R00135, EC 3.4.11.5). Catalysed by proline iminopeptidase: Sphch_1756.
  4-Carboxy-4-hydroxy-2-oxoadipate <=> Oxaloacetate. 4-Carboxy-4-hydroxy-2-oxoadipate <=> Oxaloacetate + Pyruvate (R00350, EC 4.1.3.17). Catalysed by 4-hydroxy-4-methyl-2-oxoglutarate aldolase: Sphch_3893.
  4-Hydroxy-2-oxoglutarate <=> Glyoxylate. 4-Hydroxy-2-oxoglutarate <=> Pyruvate + Glyoxylate (R00470, EC 4.1.3.42). Catalysed by 2-dehydro-3-deoxyphosphogluconate aldolase / (4S)-4-hydroxy-2-oxoglutarate aldolase: Sphch_1091.
  L-Asparagine <=> L-Aspartate. L-Asparagine + H2O <=> L-Aspartate + Ammonia (R00485, EC 3.5.1.1). Catalysed by L-asparaginase: Sphch_1373; L-asparaginase / beta-aspartyl-peptidase: Sphch_3427.

The pathway described above: Metabolic pathways - Sphingobium chlorophenolicum
KEGG pathway sch01100
